One subsystem of AGORA2 Anaerostipes hadrus DSM 3319, a genome-scale metabolic model of Anaerostipes hadrus DSM 3319, version 2.01: 10 reactions and 15 genes.

1. 3,4-Dihydroxy-2-butanone-4-phosphate synthase, EC 4.1.99.12
   D-ribulose 5-phosphate(2-) → 3,4-dihydroxy-2-butanone 4-phosphate + Formate + H+  (cytosol)
   Genes: 649757.3."1543_6.peg or 649757.3.2142_6.peg or 649757.3.280_6".peg

2. riboflavin synthase, EC 2.5.1.9
   4-(1-D-Ribitylamino)-5-aminouracil + 3,4-dihydroxy-2-butanone 4-phosphate → 6,7-Dimethyl-8-(1-D-ribityl)lumazine + 2 H2O + phosphate  (cytosol)
   Genes: 649757.3.281_8.peg

3. riboflavin synthase, EC 2.5.1.9
   2 6,7-Dimethyl-8-(1-D-ribityl)lumazine → 4-(1-D-Ribitylamino)-5-aminouracil + Riboflavin  (cytosol)
   Genes: 649757.3.279_10.peg

4. Riboflavin Kinase, EC 2.7.1.26
   ATP + Riboflavin → ADP + FMN + H+  (cytosol)
   Genes: 649757.3.1527_17_19.peg

5. FMN Adenylyltransferase, EC 2.7.7.2
   ATP + FMN + H+ → FAD + Diphosphate  (cytosol)
   Genes: 649757.3.1527_17_19.peg

6. diaminohydroxyphosphoribosylaminopryrimidine deaminase (25drapp), EC 3.5.4.26
   2,5-Diamino-6-(ribosylamino)-4-(3H)-pyrimidinone 5-phosphate + H2O + H+ → 5-Amino-6-(5-phosphoribosylamino)uracil + Ammonium  (cytosol)
   Genes: 649757.3.278_2_5.peg

7. 5-amino-6-(5-phosphoribosylamino)uracil reductase, EC 1.1.1.193
   5-Amino-6-(5-phosphoribosylamino)uracil + H+ + NADPH → 5-Amino-6-(5-phosphoribitylamino)uracil + NADP+  (cytosol)
   Genes: 649757.3.278_2_5.peg

8. GTP cyclohydrolase II, EC 3.5.4.25
   GTP + 3 H2O → 2,5-Diamino-6-hydroxy-4-(5-phosphoribosylamino)-pyrimidine + Formate + 2 H+ + Diphosphate  (cytosol)
   Genes: 649757.3."1543_6.peg or 649757.3.2142_6.peg or 649757.3.280_6".peg

9. diaminohydroxyphosphoribosylaminopyrimidine deaminase, EC 3.5.4.26
   2,5-Diamino-6-hydroxy-4-(5-phosphoribosylamino)-pyrimidine + H2O + H+ → 5-Amino-6-(5-phosphoribosylamino)uracil + Ammonium  (cytosol)
   Genes: g.32259.CDS.42 and g.32259.CDS.42

10. GTP diphosphokinase, EC 2.7.6.5
   ATP + GTP → AMP + Guanosine 3-diphosphate 5-triphosphate + H+  (cytosol)
   Genes: (g.32259.CDS.207 or g.32259.CDS.461) or (g.32259.CDS.1318 or g.32259.CDS.445 or g.32259.CDS.781 or g.32259.CDS.2274 or g.32259.CDS.2292)

Subsystem: Vitamin B2 metabolism